Folate Metabolism in Escherichia coli str. K-12 substr. MG1655
Subsystem of Result_E_coli_K12_iJO1366 (ankueken/SCC), a genome-scale metabolic model of Escherichia coli str. K-12 substr. MG1655. It holds 9 reactions and 10 genes.

1. Glycolaldehyde dehydrogenase (GCALDD), EC 1.2.1.21
   Glycolaldehyde + H2O + NAD+ => Glycolate + 2 H+ + NADH  (cytosol)
   Genes: aldA [b1415]

2. Aminomethyltransferase (FOMETRi), EC 2.1.2.10
   5-Formyltetrahydrofolate + H+ => H2O + 5,10-Methenyltetrahydrofolate  (cytosol)
   Genes: fau [b2912]

3. methenyltetrahydrofolate cyclohydrolase (MTHFC), EC 3.5.4.9
   H2O + 5,10-Methenyltetrahydrofolate <=> 10-Formyltetrahydrofolate + H+  (cytosol)
   Genes: folD [b0529]

4. formyltetrahydrofolate deformylase (FTHFD), EC 3.5.1.10
   10-Formyltetrahydrofolate + H2O => Formate + H+ + 5,6,7,8-Tetrahydrofolate  (cytosol)
   Genes: purU [b1232]

5. formate-tetrahydrofolate ligase (FTHFLi), EC 6.3.4.3
   ATP + Formate + 5,6,7,8-Tetrahydrofolate => 10-Formyltetrahydrofolate + ADP + Phosphate  (cytosol)

6. Glycine Cleavage System (GLYCL), EC 1.4.4.2, 1.8.1.4, 2.1.2.10
   Glycine + NAD+ + 5,6,7,8-Tetrahydrofolate => CO2 + 5,10-Methylenetetrahydrofolate + NADH + Ammonium  (cytosol)
   Genes: gcvH [b2904] and gcvP [b2903] and gcvT [b2905] and lpd [b0116]

7. methylenetetrahydrofolate dehydrogenase (NADP) (MTHFD), EC 1.5.1.5
   5,10-Methylenetetrahydrofolate + NADP+ <=> 5,10-Methenyltetrahydrofolate + NADPH  (cytosol)
   Genes: folD [b0529]

8. Tetrahydrofolate aminomethyltransferase (THFAT), EC 2.1.2.10
   H2O + 5,10-Methenyltetrahydrofolate => 5-Formyltetrahydrofolate + H+  (cytosol)
   Genes: glyA [b2551]

9. 5,10-methylenetetrahydrofolate reductase (NADH) (MTHFR2), EC 1.5.1.20
   2 H+ + 5,10-Methylenetetrahydrofolate + NADH => 5-Methyltetrahydrofolate + NAD+  (cytosol)
   Genes: metF [b3941]